engineered_iNovo (GLBRC/iNovo): Arginine and proline metabolism
Organism: an organism or community that the file does not name
16 reactions and 13 genes.
The model file names no subsystems; reactions are grouped by the subsystem or pathway that their identifiers have in BiGG, VMH, KEGG or MetaCyc, so a group may be only a fragment of its pathway.

1. L-Arginine amidinohydrolase (R00551)
   L-Arginine + H2O -> L-Ornithine + Urea  (cytosol)
   Genes: unknown gene

2. L-ornithine carboxy-lyase (putrescine-forming) (R00670)
   L-Ornithine -> Putrescine + CO2  (cytosol)
   Genes: Saro_1794

3. carboxyspermidine:NADP+ oxidoreductase (R09079)
   Putrescine + L-Aspartate 4-semialdehyde + NADPH + H+ -> Carboxyspermidine + H2O + NADP+  (cytosol)
   Genes: unknown gene

4. carboxyspermidine carboxy-lyase (spermidine-forming) (R09081)
   Carboxyspermidine -> Spermidine + CO2  (cytosol)
   Genes: Saro_1792

5. Carbamoyl-phosphate:L-ornithine carbamoyltransferase (R01398)
   Carbamoyl phosphate + L-Ornithine -> Orthophosphate + L-Citrulline  (cytosol)
   Genes: Saro_3140

6. N2-Acetyl-L-ornithine:L-glutamate N-acetyltransferase (R02282)
   N-Acetylornithine + L-glutamate <-> L-Ornithine + N-Acetyl-L-glutamate  (cytosol)
   Genes: Saro_1993

7. ATP:N-acetyl-L-glutamate 5-phosphotransferase (R02649)
   ATP + N-Acetyl-L-glutamate -> ADP + N-Acetyl-L-glutamate 5-phosphate  (cytosol)
   Genes: Saro_3297

8. N-acetyl-L-glutamate-5-semialdehyde:NADP+ 5-oxidoreductase (phosphrylating) (R03443)
   N-Acetyl-L-glutamate 5-phosphate + NADPH + H+ -> N-Acetyl-L-glutamate 5-semialdehyde + Orthophosphate + NADP+  (cytosol)
   Genes: Saro_1114

9. N2-Acetyl-L-ornithine:2-oxoglutarate aminotransferase (R02283)
   N-Acetyl-L-glutamate 5-semialdehyde + L-glutamate -> N-Acetylornithine + 2-Oxoglutarate  (cytosol)
   Genes: Saro_3141

10. Urea:carbon-dioxide ligase (ADP-forming) (R00774)
   H+ + ATP + Urea + Bicarbonate <-> ADP + Orthophosphate + Urea-1-carboxylate  (cytosol)
   Genes: Saro_0606

11. urea-1-carboxylate amidohydrolase (R00005)
   Urea-1-carboxylate + H2O -> 2 CO2 + 2 Ammonia  (cytosol)
   Genes: Saro_0605

12. L-Proline:NAD+ 5-oxidoreductase (R01248)
   L-Proline + NAD+ <-> (S)-1-Pyrroline-5-carboxylate + NADH + H+  (cytosol)
   Genes: Saro_1142

13. ATP:L-glutamate 5-phosphotransferase (R00239)
   ATP + L-glutamate -> ADP + L-Glutamyl 5-phosphate  (cytosol)
   Genes: Saro_1146

14. L-glutamate-5-semialdehyde:NADP+ 5-oxidoreductase (phosphorylating) (R03313)
   L-Glutamyl 5-phosphate + NADPH + H+ -> L-Glutamate 5-semialdehyde + Orthophosphate + NADP+  (cytosol)
   Genes: Saro_0060

15. L-glutamate gamma-semialdehyde:NAD+ oxidoreductase (R00245)
   L-Glutamate 5-semialdehyde + NAD+ + H2O <-> L-glutamate + NADH + H+  (cytosol)
   Genes: Saro_0704

16. acetyl-CoA:L-glutamate N-acetyltransferase (R00259)
   Acetyl-CoA + L-glutamate -> CoA + N-Acetyl-L-glutamate  (cytosol)
   Genes: Saro_1993